A KEGG organism pathway
Organism: Isoalcanivorax pacificus (Prokaryotes > Bacteria > other Gammaproteobacteria > Isoalcanivorax) (part 2 of 7)
Derived from the reference map by orthology, which does not show that the pathway is active here.

[Reaction sequence 6]
8) (R)-3-Hydroxy-3-methyl-2-oxopentanoate => (R)-2,3-Dihydroxy-3-methylpentanoate. (R)-2,3-Dihydroxy-3-methylpentanoate + NADP+ <=> (R)-3-Hydroxy-3-methyl-2-oxopentanoate + NADPH + H+ (R05068, EC 1.1.1.86). Catalysed by ketol-acid reductoisomerase: S7S_03465.
9) (R)-2,3-Dihydroxy-3-methylpentanoate <=> (S)-3-Methyl-2-oxopentanoic acid. (R)-2,3-Dihydroxy-3-methylpentanoate <=> (S)-3-Methyl-2-oxopentanoic acid + H2O (R05070, EC 4.2.1.9). Catalysed by dihydroxy-acid dehydratase: S7S_02215.
10) (S)-3-Methyl-2-oxopentanoic acid <=> L-Isoleucine. L-Isoleucine + 2-Oxoglutarate <=> (S)-3-Methyl-2-oxopentanoic acid + L-Glutamate (R02199, EC 2.6.1.42). Catalysed by branched-chain amino acid aminotransferase: S7S_02245.

[Reaction sequence 7]
1) L-Glutamate <=> L-Glutamyl-tRNA(Glu). tRNA(Glu) + L-Glutamate + ATP <=> L-Glutamyl-tRNA(Glu) + Diphosphate + AMP (R05578, EC 6.1.1.17). Catalysed by glutamyl-tRNA synthetase: gltX (S7S_07945).
2) L-Glutamyl-tRNA(Glu) <=> (S)-4-Amino-5-oxopentanoate. L-Glutamyl-tRNA(Glu) + NADPH + H+ <=> (S)-4-Amino-5-oxopentanoate + tRNA(Glu) + NADP+ (R04109, EC 1.2.1.70). Catalysed by glutamyl-tRNA reductase: S7S_13150.
3) (S)-4-Amino-5-oxopentanoate <=> 5-Aminolevulinate. 5-Aminolevulinate <=> (S)-4-Amino-5-oxopentanoate (R02272, EC 5.4.3.8). Catalysed by glutamate-1-semialdehyde 2,1-aminomutase: S7S_02615.
4) 5-Aminolevulinate <=> Porphobilinogen. 2 5-Aminolevulinate <=> Porphobilinogen + 2 H2O (R00036, EC 4.2.1.24). Catalysed by porphobilinogen synthase: S7S_02040.
5) Porphobilinogen <=> Hydroxymethylbilane. 4 Porphobilinogen + H2O <=> Hydroxymethylbilane + 4 Ammonia (R00084, EC 2.5.1.61). Catalysed by hydroxymethylbilane synthase: hemC (S7S_02175).
6) Hydroxymethylbilane <=> Uroporphyrinogen III. Hydroxymethylbilane <=> Uroporphyrinogen III + H2O (R03165, EC 4.2.1.75). Catalysed by uroporphyrinogen-III synthase: S7S_02180.
7) Uroporphyrinogen III <=> Coproporphyrinogen III. Uroporphyrinogen III <=> Coproporphyrinogen III + 4 CO2 (R03197, EC 4.1.1.37). Catalysed by uroporphyrinogen decarboxylase: S7S_01735.
8) Coproporphyrinogen III <=> Protoporphyrinogen IX. Coproporphyrinogen III + Oxygen <=> Protoporphyrinogen IX + 2 CO2 + 2 H2O (R03220, EC 1.3.3.3). Catalysed by coproporphyrinogen III oxidase: S7S_00165. Alternatively: Coproporphyrinogen III + 2 S-Adenosyl-L-methionine <=> Protoporphyrinogen IX + 2 CO2 + 2 L-Methionine + 2 5'-Deoxyadenosine (R06895, EC 1.3.98.3). Catalysed by oxygen-independent coproporphyrinogen III oxidase: S7S_09235.
9) Protoporphyrinogen IX <=> Protoporphyrin. Protoporphyrinogen IX + 3 Acceptor <=> Protoporphyrin + 3 Reduced acceptor (R12605, EC 1.3.99.-). Catalysed by protoporphyrinogen IX oxidase: S7S_02630, S7S_14880.
10) Protoporphyrin <=> Heme. Protoporphyrin + Fe2+ <=> Heme + 2 H+ (R00310, EC 4.98.1.1). Catalysed by protoporphyrin/coproporphyrin ferrochelatase: S7S_02195.

[Reaction sequence 8]
1) L-Aspartate <=> 4-Phospho-L-aspartate. ATP + L-Aspartate <=> ADP + 4-Phospho-L-aspartate (R00480, EC 2.7.2.4). Catalysed by aspartate kinase: S7S_11170.
2) 4-Phospho-L-aspartate <=> L-Aspartate 4-semialdehyde. L-Aspartate 4-semialdehyde + Orthophosphate + NADP+ <=> 4-Phospho-L-aspartate + NADPH + H+ (R02291, EC 1.2.1.11). Catalysed by aspartate-semialdehyde dehydrogenase: S7S_08215, S7S_08220.
3) L-Aspartate 4-semialdehyde <=> (2S,4S)-4-Hydroxy-2,3,4,5-tetrahydrodipicolinate. L-Aspartate 4-semialdehyde + Pyruvate <=> (2S,4S)-4-Hydroxy-2,3,4,5-tetrahydrodipicolinate + H2O (R10147, EC 4.3.3.7). Catalysed by 4-hydroxy-tetrahydrodipicolinate synthase: S7S_06425.
4) (2S,4S)-4-Hydroxy-2,3,4,5-tetrahydrodipicolinate <=> 2,3,4,5-Tetrahydrodipicolinate. 2,3,4,5-Tetrahydrodipicolinate + NAD+ + H2O <=> (2S,4S)-4-Hydroxy-2,3,4,5-tetrahydrodipicolinate + NADH + H+ (R04198, EC 1.17.1.8). Catalysed by 4-hydroxy-tetrahydrodipicolinate reductase: S7S_16555. Alternatively: 2,3,4,5-Tetrahydrodipicolinate + NADP+ + H2O <=> (2S,4S)-4-Hydroxy-2,3,4,5-tetrahydrodipicolinate + NADPH + H+ (R04199, EC 1.17.1.8). Catalysed by 4-hydroxy-tetrahydrodipicolinate reductase: S7S_16555.
5) 2,3,4,5-Tetrahydrodipicolinate <=> N-Succinyl-2-L-amino-6-oxoheptanedioate. Succinyl-CoA + 2,3,4,5-Tetrahydrodipicolinate + H2O <=> CoA + N-Succinyl-2-L-amino-6-oxoheptanedioate (R04365, EC 2.3.1.117). Catalysed by 2,3,4,5-tetrahydropyridine-2,6-dicarboxylate N-succinyltransferase: S7S_00980, S7S_12125.
6) N-Succinyl-2-L-amino-6-oxoheptanedioate <=> N-Succinyl-LL-2,6-diaminoheptanedioate. N-Succinyl-LL-2,6-diaminoheptanedioate + 2-Oxoglutarate <=> N-Succinyl-2-L-amino-6-oxoheptanedioate + L-Glutamate (R04475, EC 2.6.1.17). Catalysed by acetylornithine/N-succinyldiaminopimelate aminotransferase: S7S_05915; N-succinyldiaminopimelate aminotransferase: S7S_12115.
7) N-Succinyl-LL-2,6-diaminoheptanedioate <=> LL-2,6-Diaminoheptanedioate. N-Succinyl-LL-2,6-diaminoheptanedioate + H2O <=> Succinate + LL-2,6-Diaminoheptanedioate (R02734, EC 3.5.1.18). Catalysed by succinyl-diaminopimelate desuccinylase: S7S_12130.
8) LL-2,6-Diaminoheptanedioate <=> meso-2,6-Diaminoheptanedioate (R02735, EC 5.1.1.7). Catalysed by diaminopimelate epimerase: S7S_01220.
9) meso-2,6-Diaminoheptanedioate <=> L-Lysine. meso-2,6-Diaminoheptanedioate <=> L-Lysine + CO2 (R00451, EC 4.1.1.20). Catalysed by diaminopimelate decarboxylase: S7S_01255.

[Reaction sequence 9]
1) Cob(II)yrinate a,c diamide <=> Adenosyl cobyrinate a,c diamide. 2 ATP + 2 Cob(II)yrinate a,c diamide + [Reduced NADPH---hemoprotein reductase] <=> 2 Triphosphate + 2 Adenosyl cobyrinate a,c diamide + [Oxidized NADPH---hemoprotein reductase] (R12184, EC 2.5.1.17). Catalysed by cob(I)alamin adenosyltransferase: S7S_05010; cob(I)alamin adenosyltransferase: S7S_16760.
2) Adenosyl cobyrinate a,c diamide <=> Adenosyl cobyrinate hexaamide. Adenosyl cobyrinate a,c diamide + 4 L-Glutamine + 4 ATP + 4 H2O <=> Adenosyl cobyrinate hexaamide + 4 L-Glutamate + 4 Orthophosphate + 4 ADP (R05225, EC 6.3.5.10). Catalysed by adenosylcobyric acid synthase: S7S_16750.
3) Adenosyl cobyrinate hexaamide <=> Adenosyl cobinamide. ATP + Adenosyl cobyrinate hexaamide + (R)-1-Aminopropan-2-ol <=> ADP + Orthophosphate + Adenosyl cobinamide (R07302, EC 6.3.1.10). Catalysed by cobalamin biosynthesis protein CobC: S7S_16790; adenosylcobinamide-phosphate synthase: S7S_16795.
4) Adenosyl cobinamide <=> Adenosyl cobinamide phosphate. Adenosyl cobinamide + ATP <=> Adenosyl cobinamide phosphate + ADP (R05221, EC 2.7.1.156). Catalysed by adenosylcobinamide kinase / adenosylcobinamide-phosphate guanylyltransferase: S7S_16820. Alternatively: Adenosyl cobinamide + GTP <=> Adenosyl cobinamide phosphate + GDP (R06558, EC 2.7.1.156). Catalysed by adenosylcobinamide kinase / adenosylcobinamide-phosphate guanylyltransferase: S7S_16820.
Alternative to steps 3-4: Adenosyl cobyrinate hexaamide <=> Adenosyl cobinamide phosphate. Adenosyl cobyrinate hexaamide + D-1-Aminopropan-2-ol O-phosphate + ATP <=> Adenosyl cobinamide phosphate + ADP + Orthophosphate (R06529, EC 6.3.1.10). Catalysed by cobalamin biosynthesis protein CobC: S7S_16790; adenosylcobinamide-phosphate synthase: S7S_16795.
5) Adenosyl cobinamide phosphate <=> Adenosine-GDP-cobinamide. Adenosyl cobinamide phosphate + GTP <=> Adenosine-GDP-cobinamide + Diphosphate (R05222, EC 2.7.7.62). Catalysed by adenosylcobinamide kinase / adenosylcobinamide-phosphate guanylyltransferase: S7S_16820.
6) New starting compound: Dimethylbenzimidazole <=> N1-(5-Phospho-alpha-D-ribosyl)-5,6-dimethylbenzimidazole. Nicotinate D-ribonucleotide + Dimethylbenzimidazole <=> Nicotinate + N1-(5-Phospho-alpha-D-ribosyl)-5,6-dimethylbenzimidazole + H+ (R04148, EC 2.4.2.21). Catalysed by nicotinate-nucleotide--dimethylbenzimidazole phosphoribosyltransferase: S7S_16800.
7) N1-(5-Phospho-alpha-D-ribosyl)-5,6-dimethylbenzimidazole <=> alpha-Ribazole. N1-(5-Phospho-alpha-D-ribosyl)-5,6-dimethylbenzimidazole + H2O <=> alpha-Ribazole + Orthophosphate (R04594, EC 3.1.3.73). Catalysed by alpha-ribazole phosphatase: S7S_16805.
8) Adenosine-GDP-cobinamide + alpha-Ribazole <=> Cobamide coenzyme. Cobamide coenzyme + GMP <=> Adenosine-GDP-cobinamide + alpha-Ribazole (R05223, EC 2.7.8.26). Catalysed by adenosylcobinamide-GDP ribazoletransferase: S7S_16810.

[Reaction sequence 10]
1) Malonyl-[acyl-carrier protein] <=> Malonyl-[acp] methyl ester. S-Adenosyl-L-methionine + Malonyl-[acyl-carrier protein] <=> S-Adenosyl-L-homocysteine + Malonyl-[acp] methyl ester (R09543, EC 2.1.1.197). Catalysed by malonyl-CoA O-methyltransferase: S7S_01805.
2) Malonyl-[acp] methyl ester <=> 3-Ketoglutaryl-[acp] methyl ester. Malonyl-[acp] methyl ester + Malonyl-[acyl-carrier protein] <=> 3-Ketoglutaryl-[acp] methyl ester + CO2 + Acyl-carrier protein (R10115, EC 2.3.1.179, 2.3.1.41). Catalysed by 3-oxoacyl-[acyl-carrier-protein] synthase I: S7S_12315; 3-oxoacyl-[acyl-carrier-protein] synthase II: S7S_08440.
3) 3-Ketoglutaryl-[acp] methyl ester <=> 3-Hydroxyglutaryl-[acp] methyl ester. 3-Ketoglutaryl-[acp] methyl ester + NADPH + H+ <=> 3-Hydroxyglutaryl-[acp] methyl ester + NADP+ (R10116, EC 1.1.1.100). Catalysed by 3-oxoacyl-[acyl-carrier protein] reductase: S7S_01865, fabG, S7S_06640, S7S_08430.
4) 3-Hydroxyglutaryl-[acp] methyl ester <=> Enoylglutaryl-[acp] methyl ester. 3-Hydroxyglutaryl-[acp] methyl ester <=> Enoylglutaryl-[acp] methyl ester + H2O (R10117, EC 4.2.1.59). Catalysed by 3-hydroxyacyl-[acyl-carrier-protein] dehydratase: S7S_12045.
5) Enoylglutaryl-[acp] methyl ester <=> Glutaryl-[acp] methyl ester. Enoylglutaryl-[acp] methyl ester + NADPH + H+ <=> Glutaryl-[acp] methyl ester + NADP+ (R10118, EC 1.3.1.10). Catalysed by enoyl-[acyl-carrier protein] reductase I: S7S_09860.
6) Glutaryl-[acp] methyl ester <=> 3-Ketopimeloyl-[acp] methyl ester. Glutaryl-[acp] methyl ester + Malonyl-[acyl-carrier protein] <=> 3-Ketopimeloyl-[acp] methyl ester + CO2 + Acyl-carrier protein (R10119, EC 2.3.1.179, 2.3.1.41). Catalysed by 3-oxoacyl-[acyl-carrier-protein] synthase I: S7S_12315; 3-oxoacyl-[acyl-carrier-protein] synthase II: S7S_08440.
7) 3-Ketopimeloyl-[acp] methyl ester <=> 3-Hydroxypimeloyl-[acp] methyl ester. 3-Ketopimeloyl-[acp] methyl ester + NADPH + H+ <=> 3-Hydroxypimeloyl-[acp] methyl ester + NADP+ (R10120, EC 1.1.1.100). Catalysed by 3-oxoacyl-[acyl-carrier protein] reductase: S7S_01865, fabG, S7S_06640, S7S_08430.
8) 3-Hydroxypimeloyl-[acp] methyl ester <=> Enoylpimeloyl-[acp] methyl ester. 3-Hydroxypimeloyl-[acp] methyl ester <=> Enoylpimeloyl-[acp] methyl ester + H2O (R10121, EC 4.2.1.59). Catalysed by 3-hydroxyacyl-[acyl-carrier-protein] dehydratase: S7S_12045.
9) Enoylpimeloyl-[acp] methyl ester <=> Pimeloyl-[acyl-carrier protein] methyl ester. Enoylpimeloyl-[acp] methyl ester + NADPH + H+ <=> Pimeloyl-[acyl-carrier protein] methyl ester + NADP+ (R10122, EC 1.3.1.10). Catalysed by enoyl-[acyl-carrier protein] reductase I: S7S_09860.
10) Pimeloyl-[acyl-carrier protein] methyl ester <=> Pimeloyl-[acyl-carrier protein]. Pimeloyl-[acyl-carrier protein] methyl ester + H2O <=> Pimeloyl-[acyl-carrier protein] + Methanol (R09725, EC 3.1.1.85). Catalysed by pimeloyl-[acyl-carrier protein] methyl ester esterase: S7S_01800.

[Reaction sequence 11]
1) GTP <=> 2,5-Diamino-6-(5-phospho-D-ribosylamino)pyrimidin-4(3H)-one. GTP + 4 H2O <=> Formate + 2,5-Diamino-6-(5-phospho-D-ribosylamino)pyrimidin-4(3H)-one + 2 Orthophosphate (R00425, EC 3.5.4.25). Catalysed by 3,4-dihydroxy 2-butanone 4-phosphate synthase / GTP cyclohydrolase II: S7S_15575.
2) 2,5-Diamino-6-(5-phospho-D-ribosylamino)pyrimidin-4(3H)-one <=> 5-Amino-6-(5'-phosphoribosylamino)uracil. 2,5-Diamino-6-(5-phospho-D-ribosylamino)pyrimidin-4(3H)-one + H2O <=> 5-Amino-6-(5'-phosphoribosylamino)uracil + Ammonia (R03459, EC 3.5.4.26). Catalysed by diaminohydroxyphosphoribosylaminopyrimidine deaminase / 5-amino-6-(5-phosphoribosylamino)uracil reductase: S7S_15585.
3) 5-Amino-6-(5'-phosphoribosylamino)uracil <=> 5-Amino-6-(5'-phospho-D-ribitylamino)uracil. 5-Amino-6-(5'-phospho-D-ribitylamino)uracil + NADP+ <=> 5-Amino-6-(5'-phosphoribosylamino)uracil + NADPH + H+ (R03458, EC 1.1.1.193). Catalysed by diaminohydroxyphosphoribosylaminopyrimidine deaminase / 5-amino-6-(5-phosphoribosylamino)uracil reductase: S7S_15585.
4) 5-Amino-6-(5'-phospho-D-ribitylamino)uracil <=> 5-Amino-6-(1-D-ribitylamino)uracil. 5-Amino-6-(5'-phospho-D-ribitylamino)uracil + H2O <=> 5-Amino-6-(1-D-ribitylamino)uracil + Orthophosphate (R07280, EC 3.1.3.104). Catalysed by FMN hydrolase / 5-amino-6-(5-phospho-D-ribitylamino)uracil phosphatase: S7S_01170.
5) New starting compound: D-Ribulose 5-phosphate <=> L-3,4-Dihydroxybutan-2-one 4-phosphate. D-Ribulose 5-phosphate <=> L-3,4-Dihydroxybutan-2-one 4-phosphate + Formate (R07281, EC 4.1.99.12). Catalysed by 3,4-dihydroxy 2-butanone 4-phosphate synthase / GTP cyclohydrolase II: S7S_15575.
6) 5-Amino-6-(1-D-ribitylamino)uracil + L-3,4-Dihydroxybutan-2-one 4-phosphate <=> 6,7-Dimethyl-8-(D-ribityl)lumazine. 5-Amino-6-(1-D-ribitylamino)uracil + L-3,4-Dihydroxybutan-2-one 4-phosphate <=> 6,7-Dimethyl-8-(D-ribityl)lumazine + 2 H2O + Orthophosphate (R04457, EC 2.5.1.78). Catalysed by 6,7-dimethyl-8-ribityllumazine synthase: S7S_15555.
7) 6,7-Dimethyl-8-(D-ribityl)lumazine <=> Riboflavin. 2 6,7-Dimethyl-8-(D-ribityl)lumazine <=> Riboflavin + 5-Amino-6-(1-D-ribitylamino)uracil (R00066, EC 2.5.1.9). Catalysed by riboflavin synthase: S7S_15580.
8) Riboflavin <=> FMN. ATP + Riboflavin <=> ADP + FMN (R00549, EC 2.7.1.26). Catalysed by riboflavin kinase / FMN adenylyltransferase: S7S_03200.
9) FMN <=> FAD. ATP + FMN <=> Diphosphate + FAD (R00161, EC 2.7.7.2). Catalysed by riboflavin kinase / FMN adenylyltransferase: S7S_03200.

[Reaction sequence 12 (genes listed for only part of it)]
1) 5-Phospho-alpha-D-ribose 1-diphosphate <=> 1-(5-Phospho-D-ribosyl)-ATP. 1-(5-Phospho-D-ribosyl)-ATP + Diphosphate <=> ATP + 5-Phospho-alpha-D-ribose 1-diphosphate (R01071, EC 2.4.2.17). Catalysed by ATP phosphoribosyltransferase: hisG (S7S_04600); ATP phosphoribosyltransferase regulatory subunit: S7S_15725.
2) 1-(5-Phospho-D-ribosyl)-ATP <=> Phosphoribosyl-AMP. 1-(5-Phospho-D-ribosyl)-ATP + H2O <=> Phosphoribosyl-AMP + Diphosphate (R04035, EC 3.6.1.31). Catalysed by phosphoribosyl-ATP pyrophosphohydrolase: hisE (S7S_01620).
3) Phosphoribosyl-AMP <=> 5-(5-Phospho-D-ribosylaminoformimino)-1-(5-phosphoribosyl)-imidazole-4-carboxamide. Phosphoribosyl-AMP + H2O <=> 5-(5-Phospho-D-ribosylaminoformimino)-1-(5-phosphoribosyl)-imidazole-4-carboxamide (R04037, EC 3.5.4.19). Catalysed by phosphoribosyl-AMP cyclohydrolase: hisI (S7S_15355).
4) 5-(5-Phospho-D-ribosylaminoformimino)-1-(5-phosphoribosyl)-imidazole-4-carboxamide <=> N-(5'-Phospho-D-1'-ribulosylformimino)-5-amino-1-(5''-phospho-D-ribosyl)-4-imidazolecarboxamide (R04640, EC 5.3.1.16). Catalysed by phosphoribosylformimino-5-aminoimidazole carboxamide ribotide isomerase: S7S_01445.
5) N-(5'-Phospho-D-1'-ribulosylformimino)-5-amino-1-(5''-phospho-D-ribosyl)-4-imidazolecarboxamide <=> D-erythro-1-(Imidazol-4-yl)glycerol 3-phosphate. N-(5'-Phospho-D-1'-ribulosylformimino)-5-amino-1-(5''-phospho-D-ribosyl)-4-imidazolecarboxamide + L-Glutamine <=> D-erythro-1-(Imidazol-4-yl)glycerol 3-phosphate + 1-(5'-Phosphoribosyl)-5-amino-4-imidazolecarboxamide + L-Glutamate (R04558, EC 4.3.2.10). Catalysed by imidazole glycerol-phosphate synthase subunit HisF: S7S_01455; imidazole glycerol-phosphate synthase subunit HisH: S7S_01440.
6) D-erythro-1-(Imidazol-4-yl)glycerol 3-phosphate <=> 3-(Imidazol-4-yl)-2-oxopropyl phosphate. D-erythro-1-(Imidazol-4-yl)glycerol 3-phosphate <=> 3-(Imidazol-4-yl)-2-oxopropyl phosphate + H2O (R03457, EC 4.2.1.19). Catalysed by imidazoleglycerol-phosphate dehydratase: S7S_01435.
7) 3-(Imidazol-4-yl)-2-oxopropyl phosphate <=> L-Histidinol phosphate. L-Histidinol phosphate + 2-Oxoglutarate <=> 3-(Imidazol-4-yl)-2-oxopropyl phosphate + L-Glutamate (R03243, EC 2.6.1.9). Catalysed by histidinol-phosphate aminotransferase: S7S_04610, S7S_10725.
8) L-Histidinol phosphate <=> L-Histidinol. Reaction R03013. No gene is listed for this step.
9) L-Histidinol <=> L-Histidinal. L-Histidinol + NAD+ <=> L-Histidinal + NADH + H+ (R03012, EC 1.1.1.23). Catalysed by histidinol dehydrogenase: S7S_04605.
10) L-Histidinal <=> L-Histidine. L-Histidinal + H2O + NAD+ <=> L-Histidine + NADH + H+ (R01163, EC 1.1.1.23). Catalysed by histidinol dehydrogenase: S7S_04605.

[Reaction sequence 13]
1) Chorismate <=> 4-Hydroxybenzoate. 4-Hydroxybenzoate + Pyruvate <=> Chorismate (R01302, EC 4.1.3.40). Catalysed by chorismate lyase: S7S_17725.
2) 4-Hydroxybenzoate + all-trans-Polyprenyl diphosphate <=> 4-Hydroxy-3-polyprenylbenzoate. all-trans-Polyprenyl diphosphate + 4-Hydroxybenzoate <=> 4-Hydroxy-3-polyprenylbenzoate + Diphosphate (R05000, EC 2.5.1.39). Catalysed by 4-hydroxybenzoate polyprenyltransferase: S7S_17730.
3) 4-Hydroxy-3-polyprenylbenzoate <=> 2-Polyprenylphenol. 2-Polyprenylphenol + CO2 <=> 4-Hydroxy-3-polyprenylbenzoate (R04985, EC 4.1.1.98). Catalysed by 4-hydroxy-3-polyprenylbenzoate decarboxylase: S7S_02005; flavin prenyltransferase: S7S_13810.
4) 2-Polyprenylphenol <=> 2-Polyprenyl-6-hydroxyphenol. 2-Polyprenylphenol + NADPH + H+ + Oxygen <=> 2-Polyprenyl-6-hydroxyphenol + NADP+ + H2O (R08768, EC 1.14.13.240). Catalysed by 2-polyprenylphenol 6-hydroxylase: S7S_00970.
5) 2-Polyprenyl-6-hydroxyphenol <=> 2-Polyprenyl-6-methoxyphenol. 2-Polyprenyl-6-hydroxyphenol + S-Adenosyl-L-methionine <=> 2-Polyprenyl-6-methoxyphenol + S-Adenosyl-L-homocysteine (R08769, EC 2.1.1.222). Catalysed by 2-polyprenyl-6-hydroxyphenyl methylase / 3-demethylubiquinone-9 3-methyltransferase: S7S_10750.
6) 2-Polyprenyl-6-methoxyphenol <=> 2-Methoxy-6-all-trans-polyprenyl-1,4-benzoquinol. 2-Polyprenyl-6-methoxyphenol + Oxygen <=> 2-Methoxy-6-all-trans-polyprenyl-1,4-benzoquinol + H2O (R12658, EC 1.14.13.-). Catalysed by 2-octaprenyl-6-methoxyphenol hydroxylase: S7S_00965.
7) 2-Methoxy-6-all-trans-polyprenyl-1,4-benzoquinol <=> 5-Methoxy-2-methyl-3-(all-trans-polyprenyl)benzene-1,4-diol. S-Adenosyl-L-methionine + 2-Methoxy-6-all-trans-polyprenyl-1,4-benzoquinol <=> S-Adenosyl-L-homocysteine + 5-Methoxy-2-methyl-3-(all-trans-polyprenyl)benzene-1,4-diol (R09737, EC 2.1.1.201). Catalysed by demethylmenaquinone methyltransferase / 2-methoxy-6-polyprenyl-1,4-benzoquinol methylase: S7S_01635.
8) 5-Methoxy-2-methyl-3-(all-trans-polyprenyl)benzene-1,4-diol <=> 3-Demethylubiquinol. 5-Methoxy-2-methyl-3-(all-trans-polyprenyl)benzene-1,4-diol + Reduced acceptor + Oxygen <=> 3-Demethylubiquinol + Acceptor + H2O (R12067, EC 1.14.99.60). Catalysed by 3-demethoxyubiquinol 3-hydroxylase: S7S_13990.
9) 3-Demethylubiquinol <=> Ubiquinol. S-Adenosyl-L-methionine + 3-Demethylubiquinol <=> S-Adenosyl-L-homocysteine + Ubiquinol (R12657, EC 2.1.1.64). Catalysed by 2-polyprenyl-6-hydroxyphenyl methylase / 3-demethylubiquinone-9 3-methyltransferase: S7S_10750.

[Reaction sequence 14]
1) Oxaloacetate + Propanoyl-CoA <=> 2-Methylcitrate. 2-Methylcitrate + CoA <=> Propanoyl-CoA + Oxaloacetate + H2O (R00931, EC 2.3.3.5). Catalysed by 2-methylcitrate synthase: S7S_09565.
2) 2-Methylcitrate <=> 2-Methyl-trans-aconitate. 2-Methylcitrate <=> 2-Methyl-trans-aconitate + H2O (R11263, EC 4.2.1.117). Catalysed by 2-methylcitrate dehydratase (2-methyl-trans-aconitate forming): S7S_09560.
3) 2-Methyl-trans-aconitate <=> (Z)-But-2-ene-1,2,3-tricarboxylate (R11264, EC 5.3.3.-). Catalysed by 2-methylaconitate isomerase: S7S_09555.
Alternative to steps 2-3: 2-Methylcitrate <=> (Z)-But-2-ene-1,2,3-tricarboxylate. 2-Methylcitrate <=> (Z)-But-2-ene-1,2,3-tricarboxylate + H2O (R04424, EC 4.2.1.79). Catalysed by 2-methylcitrate dehydratase: prpD (S7S_09550).
4) (Z)-But-2-ene-1,2,3-tricarboxylate <=> (2S,3R)-3-Hydroxybutane-1,2,3-tricarboxylate. (2S,3R)-3-Hydroxybutane-1,2,3-tricarboxylate <=> (Z)-But-2-ene-1,2,3-tricarboxylate + H2O (R04425, EC 4.2.1.99). Catalysed by aconitate hydratase 2 / 2-methylisocitrate dehydratase: S7S_09935; aconitate hydratase A / 2-methylisocitrate dehydratase: S7S_05815.
5) (2S,3R)-3-Hydroxybutane-1,2,3-tricarboxylate <=> Succinate. (2S,3R)-3-Hydroxybutane-1,2,3-tricarboxylate <=> Pyruvate + Succinate (R00409, EC 4.1.3.30). Catalysed by isocitrate/methylisocitrate lyase: S7S_16845; methylisocitrate lyase: prpB (S7S_09570).
6) Succinate <=> Fumarate. Reaction R02164 (sdhA, S7S_07995, S7S_07980, S7S_07985), as in step 8 of reaction sequence 5.
7) Fumarate <=> (S)-Malate. Reaction R01082 (S7S_06095, fumC), as in step 9 of reaction sequence 5.
8) (S)-Malate <=> Oxaloacetate. Reaction R00342 (S7S_08695), as in step 10 of reaction sequence 5.

[Reaction sequence 15]
1) ADP <=> dADP. dADP + Thioredoxin disulfide + H2O <=> Thioredoxin + ADP (R02017, EC 1.17.4.1). Catalysed by ribonucleoside-diphosphate reductase alpha chain: S7S_05865; ribonucleoside-diphosphate reductase beta chain: S7S_05860.
2) dADP <=> dATP. ATP + dADP <=> ADP + dATP (R01137, EC 2.7.4.6). Catalysed by nucleoside-diphosphate kinase: S7S_03740.
3) New starting compound: GDP <=> dGDP. dGDP + Thioredoxin disulfide + H2O <=> GDP + Thioredoxin (R02019, EC 1.17.4.1). Catalysed by ribonucleoside-diphosphate reductase alpha chain: S7S_05865; ribonucleoside-diphosphate reductase beta chain: S7S_05860.
4) dGDP <=> dGTP. ATP + dGDP <=> ADP + dGTP (R01857, EC 2.7.4.6). Catalysed by nucleoside-diphosphate kinase: S7S_03740.
5) New starting compound: CDP <=> dCDP. dCDP + Thioredoxin disulfide + H2O <=> Thioredoxin + CDP (R02024, EC 1.17.4.1). Catalysed by ribonucleoside-diphosphate reductase alpha chain: S7S_05865; ribonucleoside-diphosphate reductase beta chain: S7S_05860.
6) dCDP <=> dCTP. ATP + dCDP <=> ADP + dCTP (R02326, EC 2.7.4.6). Catalysed by nucleoside-diphosphate kinase: S7S_03740.
7) New starting compound: UDP <=> dUDP. dUDP + Thioredoxin disulfide + H2O <=> Thioredoxin + UDP (R02018, EC 1.17.4.1). Catalysed by ribonucleoside-diphosphate reductase alpha chain: S7S_05865; ribonucleoside-diphosphate reductase beta chain: S7S_05860.
8) dUDP <=> dUTP. ATP + dUDP <=> ADP + dUTP (R02331, EC 2.7.4.6). Catalysed by nucleoside-diphosphate kinase: S7S_03740.

[Reaction sequence 16]
1) L-Glutamyl-tRNA(Glu) <=> (S)-4-Amino-5-oxopentanoate. Reaction R04109 (S7S_13150), as in step 2 of reaction sequence 7.
2) (S)-4-Amino-5-oxopentanoate <=> 5-Aminolevulinate. Reaction R02272 (S7S_02615), as in step 3 of reaction sequence 7.
3) 5-Aminolevulinate <=> Porphobilinogen. Reaction R00036 (S7S_02040), as in step 4 of reaction sequence 7.
4) Porphobilinogen <=> Hydroxymethylbilane. Reaction R00084 (hemC), as in step 5 of reaction sequence 7.
5) Hydroxymethylbilane <=> Uroporphyrinogen III. Reaction R03165 (S7S_02180), as in step 6 of reaction sequence 7.
6) Uroporphyrinogen III <=> Precorrin 2. 2 S-Adenosyl-L-methionine + Uroporphyrinogen III <=> 2 S-Adenosyl-L-homocysteine + Precorrin 2 (R03194, EC 2.1.1.107). Catalysed by uroporphyrin-III C-methyltransferase / precorrin-2 dehydrogenase / sirohydrochlorin ferrochelatase: S7S_08990; uroporphyrin-III C-methyltransferase: S7S_08775; uroporphyrin-III C-methyltransferase: S7S_02185.
7) Precorrin 2 <=> Sirohydrochlorin. Precorrin 2 + NAD+ <=> Sirohydrochlorin + NADH + H+ (R03947, EC 1.3.1.76). Catalysed by uroporphyrin-III C-methyltransferase / precorrin-2 dehydrogenase / sirohydrochlorin ferrochelatase: S7S_08990.
8) Sirohydrochlorin <=> Siroheme. Siroheme + 2 H+ <=> Fe2+ + Sirohydrochlorin (R02864, EC 4.99.1.4). Catalysed by uroporphyrin-III C-methyltransferase / precorrin-2 dehydrogenase / sirohydrochlorin ferrochelatase: S7S_08990.

[Reaction sequence 17]
1) Phosphoenolpyruvate + D-Erythrose 4-phosphate <=> 2-Dehydro-3-deoxy-D-arabino-heptonate 7-phosphate. Phosphoenolpyruvate + D-Erythrose 4-phosphate + H2O <=> 2-Dehydro-3-deoxy-D-arabino-heptonate 7-phosphate + Orthophosphate (R01826, EC 2.5.1.54). Catalysed by 3-deoxy-7-phosphoheptulonate synthase: S7S_08515, S7S_15095.
2) 2-Dehydro-3-deoxy-D-arabino-heptonate 7-phosphate <=> 3-Dehydroquinate. 2-Dehydro-3-deoxy-D-arabino-heptonate 7-phosphate <=> 3-Dehydroquinate + Orthophosphate (R03083, EC 4.2.3.4). Catalysed by 3-dehydroquinate synthase: S7S_01715.
3) 3-Dehydroquinate <=> 3-Dehydroshikimate. 3-Dehydroquinate <=> 3-Dehydroshikimate + H2O (R03084, EC 4.2.1.10). Catalysed by 3-dehydroquinate dehydratase II: S7S_13925.
4) 3-Dehydroshikimate <=> Shikimate. Shikimate + NADP+ <=> 3-Dehydroshikimate + NADPH + H+ (R02413, EC 1.1.1.25). Catalysed by shikimate dehydrogenase: S7S_00170.
5) Shikimate <=> Shikimate 3-phosphate. ATP + Shikimate <=> ADP + Shikimate 3-phosphate (R02412, EC 2.7.1.71). Catalysed by shikimate kinase: S7S_01710.
6) Shikimate 3-phosphate <=> 5-O-(1-Carboxyvinyl)-3-phosphoshikimate. Phosphoenolpyruvate + Shikimate 3-phosphate <=> Orthophosphate + 5-O-(1-Carboxyvinyl)-3-phosphoshikimate (R03460, EC 2.5.1.19). Catalysed by cyclohexadieny/prephenate dehydrogenase / 3-phosphoshikimate 1-carboxyvinyltransferase: S7S_10720.
7) 5-O-(1-Carboxyvinyl)-3-phosphoshikimate <=> Chorismate. 5-O-(1-Carboxyvinyl)-3-phosphoshikimate <=> Chorismate + Orthophosphate (R01714, EC 4.2.3.5). Catalysed by chorismate synthase: S7S_08165.

[Reaction sequence 18]
1) D-Fructose 6-phosphate <=> D-Glucosamine 6-phosphate. L-Glutamine + D-Fructose 6-phosphate <=> L-Glutamate + D-Glucosamine 6-phosphate (R00768, EC 2.6.1.16). Catalysed by glutamine---fructose-6-phosphate transaminase (isomerizing): S7S_18225.
2) D-Glucosamine 6-phosphate <=> alpha-D-Glucosamine 1-phosphate. alpha-D-Glucosamine 1-phosphate <=> D-Glucosamine 6-phosphate (R02060, EC 5.4.2.10). Catalysed by phosphoglucosamine mutase: S7S_03820, S7S_16515.
3) alpha-D-Glucosamine 1-phosphate <=> N-Acetyl-alpha-D-glucosamine 1-phosphate. Acetyl-CoA + alpha-D-Glucosamine 1-phosphate <=> CoA + N-Acetyl-alpha-D-glucosamine 1-phosphate (R05332, EC 2.3.1.157). Catalysed by bifunctional UDP-N-acetylglucosamine pyrophosphorylase / glucosamine-1-phosphate N-acetyltransferase: S7S_18230.
4) N-Acetyl-alpha-D-glucosamine 1-phosphate <=> UDP-N-acetyl-alpha-D-glucosamine. UTP + N-Acetyl-alpha-D-glucosamine 1-phosphate <=> Diphosphate + UDP-N-acetyl-alpha-D-glucosamine (R00416, EC 2.7.7.23). Catalysed by bifunctional UDP-N-acetylglucosamine pyrophosphorylase / glucosamine-1-phosphate N-acetyltransferase: S7S_18230.
5) UDP-N-acetyl-alpha-D-glucosamine <=> UDP-N-acetyl-3-(1-carboxyvinyl)-D-glucosamine. Phosphoenolpyruvate + UDP-N-acetyl-alpha-D-glucosamine <=> UDP-N-acetyl-3-(1-carboxyvinyl)-D-glucosamine + Orthophosphate (R00660, EC 2.5.1.7). Catalysed by UDP-N-acetylglucosamine 1-carboxyvinyltransferase: S7S_04595.
6) UDP-N-acetyl-3-(1-carboxyvinyl)-D-glucosamine <=> UDP-N-acetylmuramate. UDP-N-acetylmuramate + NAD+ <=> UDP-N-acetyl-3-(1-carboxyvinyl)-D-glucosamine + NADH + H+ (R03191, EC 1.3.1.98). Catalysed by UDP-N-acetylmuramate dehydrogenase: murB (S7S_09960). Alternatively: UDP-N-acetylmuramate + NADP+ <=> UDP-N-acetyl-3-(1-carboxyvinyl)-D-glucosamine + NADPH + H+ (R03192, EC 1.3.1.98). Catalysed by UDP-N-acetylmuramate dehydrogenase: murB.

[Reaction sequence 19]
1) Chorismate <=> Anthranilate. Chorismate + Ammonia <=> Anthranilate + Pyruvate + H2O (R00985, EC 4.1.3.27). Catalysed by anthranilate synthase component I: S7S_14530; anthranilate synthase component II: S7S_14160. Alternatively: Chorismate + L-Glutamine <=> Anthranilate + Pyruvate + L-Glutamate (R00986, EC 4.1.3.27). Catalysed by anthranilate synthase component I: S7S_14530; anthranilate synthase component II: S7S_14160.
2) Anthranilate <=> N-(5-Phospho-D-ribosyl)anthranilate. N-(5-Phospho-D-ribosyl)anthranilate + Diphosphate <=> Anthranilate + 5-Phospho-alpha-D-ribose 1-diphosphate (R01073, EC 2.4.2.18). Catalysed by anthranilate phosphoribosyltransferase: S7S_14155.
3) N-(5-Phospho-D-ribosyl)anthranilate <=> 1-(2-Carboxyphenylamino)-1-deoxy-D-ribulose 5-phosphate (R03509, EC 5.3.1.24). Catalysed by phosphoribosylanthranilate isomerase: S7S_08235.
4) 1-(2-Carboxyphenylamino)-1-deoxy-D-ribulose 5-phosphate <=> Indoleglycerol phosphate. 1-(2-Carboxyphenylamino)-1-deoxy-D-ribulose 5-phosphate <=> Indoleglycerol phosphate + CO2 + H2O (R03508, EC 4.1.1.48). Catalysed by indole-3-glycerol phosphate synthase: S7S_14150.
5) Indoleglycerol phosphate <=> L-Tryptophan. L-Serine + Indoleglycerol phosphate <=> L-Tryptophan + D-Glyceraldehyde 3-phosphate + H2O (R02722, EC 4.2.1.20). Catalysed by tryptophan synthase alpha chain: S7S_08245; tryptophan synthase beta chain: S7S_08240.

[Reaction sequence 20]
1) Acetyl-CoA + Oxaloacetate <=> Citrate. Reaction R00351 (gltA, S7S_09565), as in step 1 of reaction sequence 5.
2) Citrate <=> cis-Aconitate. Reaction R01325 (S7S_05815, S7S_09935), as in step 2 of reaction sequence 5.
3) cis-Aconitate <=> Isocitrate. Reaction R01900 (S7S_05815, S7S_09935), as in step 2 of reaction sequence 5.
4) Isocitrate <=> Glyoxylate. Isocitrate <=> Succinate + Glyoxylate (R00479, EC 4.1.3.1). Catalysed by isocitrate/methylisocitrate lyase: S7S_16845.
5) Acetyl-CoA + Glyoxylate <=> (S)-Malate. (S)-Malate + CoA <=> Acetyl-CoA + H2O + Glyoxylate (R00472, EC 2.3.3.9). Catalysed by malate synthase: S7S_08850.
6) (S)-Malate <=> Oxaloacetate. Reaction R00342 (S7S_08695), as in step 10 of reaction sequence 5.

[Reaction sequence 21]
1) Glycerone phosphate <=> D-Glyceraldehyde 3-phosphate. D-Glyceraldehyde 3-phosphate <=> Glycerone phosphate (R01015, EC 5.3.1.1). Catalysed by triosephosphate isomerase (TIM): S7S_16510.
2) D-Glyceraldehyde 3-phosphate <=> 3-Phospho-D-glyceroyl phosphate. D-Glyceraldehyde 3-phosphate + Orthophosphate + NAD+ <=> 3-Phospho-D-glyceroyl phosphate + NADH + H+ (R01061, EC 1.2.1.12). Catalysed by glyceraldehyde 3-phosphate dehydrogenase (phosphorylating): S7S_00850, S7S_10100.
3) 3-Phospho-D-glyceroyl phosphate <=> 3-Phospho-D-glycerate. ATP + 3-Phospho-D-glycerate <=> ADP + 3-Phospho-D-glyceroyl phosphate (R01512, EC 2.7.2.3). Catalysed by phosphoglycerate kinase: S7S_00855.
4) 3-Phospho-D-glycerate <=> 2-Phospho-D-glycerate. 2-Phospho-D-glycerate <=> 3-Phospho-D-glycerate (R01518, EC 5.4.2.11). Catalysed by 2,3-bisphosphoglycerate-dependent phosphoglycerate mutase: S7S_10835.
5) 2-Phospho-D-glycerate <=> Phosphoenolpyruvate. 2-Phospho-D-glycerate <=> Phosphoenolpyruvate + H2O (R00658, EC 4.2.1.11). Catalysed by enolase 1/2/3: S7S_11990.
6) Phosphoenolpyruvate <=> Pyruvate. ATP + Pyruvate <=> ADP + Phosphoenolpyruvate (R00200, EC 2.7.1.40). Catalysed by pyruvate kinase: S7S_17145.

[Reaction sequence 22]
1) L-Aspartate <=> 4-Phospho-L-aspartate. Reaction R00480 (S7S_11170), as in step 1 of reaction sequence 8.
2) 4-Phospho-L-aspartate <=> L-Aspartate 4-semialdehyde. Reaction R02291 (S7S_08215, S7S_08220), as in step 2 of reaction sequence 8.
3) L-Aspartate 4-semialdehyde <=> L-Homoserine. L-Homoserine + NAD+ <=> L-Aspartate 4-semialdehyde + NADH + H+ (R01773, EC 1.1.1.3). Catalysed by homoserine dehydrogenase: S7S_04235. Alternatively: L-Homoserine + NADP+ <=> L-Aspartate 4-semialdehyde + NADPH + H+ (R01775, EC 1.1.1.3). Catalysed by homoserine dehydrogenase: S7S_04235.
4) L-Homoserine <=> O-Phospho-L-homoserine. ATP + L-Homoserine <=> ADP + O-Phospho-L-homoserine (R01771, EC 2.7.1.39). Catalysed by phosphoserine / homoserine phosphotransferase: thrH (S7S_09615); homoserine kinase type II: S7S_17645.
5) O-Phospho-L-homoserine <=> L-Threonine. O-Phospho-L-homoserine + H2O <=> L-Threonine + Orthophosphate (R01466, EC 4.2.3.1). Catalysed by threonine synthase: S7S_04240.

This pathway is Metabolic pathways - Isoalcanivorax pacificus.
KEGG pathway apac01100
